Lactobacillus plantarum strain S2T10D (Tjmoutinho/Lactobacillus): Retinol metabolism
Organism: Lactiplantibacillus plantarum
4 reactions and 7 genes.
The model file names no subsystems; reactions are grouped by the subsystem or pathway that their identifiers have in BiGG, VMH, KEGG or MetaCyc, so a group may be only a fragment of its pathway.

1. Palmitoyl-CoA:retinol O-acyltransferase (rxn01701_c), EC 2.3.1.76
   Palmitoyl-CoA + Retinol <=> CoA + Retinol palmitate  (cytosol)
   Genes: 1590_._478_._peg_._3001

2. Acyl-CoA:retinol O-acyltransferase (rxn06160_c), EC 2.3.1.76
   Retinol + Acyl-CoA <=> CoA + H+ + Retinyl ester  (cytosol)
   Genes: 1590_._478_._peg_._3001

3. Retinol:NAD+ oxidoreductase (rxn01530_c), EC 1.1.1.1, 1.1.1.105
   NAD + Retinol <=> NADH + H+ + Retinal  (cytosol)
   Genes: 1590_._478_._peg_._1379 or 1590_._478_._peg_._1380 or 1590_._478_._peg_._2349 or 1590_._478_._peg_._2815 or 1590_._478_._peg_._317 or 1590_._478_._peg_._996

4. Palmitoyl-CoA:retinol O-acyltransferase (rxn11892_c), EC 2.3.1.76
   Palmitoyl-CoA + 11-cis-Retinol <=> CoA + 11-cis-Retinyl palmitate  (cytosol)
   Genes: 1590_._478_._peg_._3001